Pathway: Pyrimidine metabolism - Bacillus amyloliquefaciens IT-45
KEGG pathway bami00240
Organism: Bacillus amyloliquefaciens IT-45 (Prokaryotes > Bacteria > Bacilli > Bacillus)
Projected from a reference pathway through KEGG orthologs, so not all of it need apply to this organism.
Class: Metabolism > Nucleotide metabolism

[Pyrimidine deoxyribonucleotide biosynthesis, UDP => dTTP (module M00938, complete in this genome)]
1. UDP => dUDP. dUDP + Thioredoxin disulfide + H2O <=> Thioredoxin + UDP (R02018, EC 1.17.4.1). Catalysed by ribonucleoside-diphosphate reductase alpha chain: KSO_010745; ribonucleoside-diphosphate reductase beta chain: nrdF (KSO_010740).
2. dUDP <=> dUTP. ATP + dUDP <=> ADP + dUTP (R02331, EC 2.7.4.6). Catalysed by nucleoside-diphosphate kinase: ndk (KSO_008975).
3. dUTP => dUMP. dUTP + H2O <=> dUMP + Diphosphate (R02100, EC 3.6.1.23). Catalysed by dUTP diphosphatase: KSO_010560.
4. dUMP => dTMP. dUMP + 5,10-Methylenetetrahydrofolate <=> Dihydrofolate + dTMP (R02101, EC 2.1.1.45). Catalysed by thymidylate synthase: thyA (KSO_009450).
5. dTMP => dTDP. ATP + dTMP <=> ADP + dTDP (R02094, EC 2.7.4.9). Catalysed by dTMP kinase: tmk (KSO_019260).
6. dTDP <=> dTTP. ATP + dTDP <=> ADP + dTTP (R02093, EC 2.7.4.6). Catalysed by nucleoside-diphosphate kinase: ndk.

[Pyrimidine ribonucleotide biosynthesis, UMP => UDP/UTP,CDP/CTP (module M00052, complete in this genome)]
1. UMP <=> UDP. ATP + UMP <=> ADP + UDP (R00158, EC 2.7.4.22). Catalysed by uridylate kinase: pyrH (KSO_011175).
2. UDP <=> UTP. ATP + UDP <=> ADP + UTP (R00156, EC 2.7.4.6). Catalysed by nucleoside-diphosphate kinase: ndk.
3. UTP => CTP. ATP + UTP + Ammonia <=> ADP + Orthophosphate + CTP (R00571, EC 6.3.4.2). Catalysed by CTP synthase: pyrG (KSO_001870). Alternatively: ATP + UTP + L-Glutamine + H2O <=> ADP + Orthophosphate + CTP + L-Glutamate (R00573, EC 6.3.4.2). Catalysed by CTP synthase: pyrG.
4. CTP <=> CDP. ATP + CDP <=> ADP + CTP (R00570, EC 2.7.4.6). Catalysed by nucleoside-diphosphate kinase: ndk.

[Deoxyribonucleotide biosynthesis, ADP/GDP/CDP/UDP => dATP/dGTP/dCTP/dUTP (module M00053, complete in this genome)]
1. ADP => dADP. dADP + Thioredoxin disulfide + H2O <=> Thioredoxin + ADP (R02017, EC 1.17.4.1). Catalysed by ribonucleoside-diphosphate reductase alpha chain: KSO_010745; ribonucleoside-diphosphate reductase beta chain: nrdF.
2. dADP => dATP. ATP + dADP <=> ADP + dATP (R01137, EC 2.7.4.6). Catalysed by nucleoside-diphosphate kinase: ndk.
3. New starting compound: GDP => dGDP. dGDP + Thioredoxin disulfide + H2O <=> GDP + Thioredoxin (R02019, EC 1.17.4.1). Catalysed by ribonucleoside-diphosphate reductase alpha chain: KSO_010745; ribonucleoside-diphosphate reductase beta chain: nrdF.
4. dGDP => dGTP. ATP + dGDP <=> ADP + dGTP (R01857, EC 2.7.4.6). Catalysed by nucleoside-diphosphate kinase: ndk.
5. New starting compound: CDP => dCDP. dCDP + Thioredoxin disulfide + H2O <=> Thioredoxin + CDP (R02024, EC 1.17.4.1). Catalysed by ribonucleoside-diphosphate reductase alpha chain: KSO_010745; ribonucleoside-diphosphate reductase beta chain: nrdF.
6. dCDP <=> dCTP. ATP + dCDP <=> ADP + dCTP (R02326, EC 2.7.4.6). Catalysed by nucleoside-diphosphate kinase: ndk.
7. New starting compound: UDP => dUDP. Reaction R02018 (KSO_010745, nrdF), as in step 1 of module M00938.
8. dUDP <=> dUTP. Reaction R02331 (ndk), as in step 2 of module M00938.

[De novo pyrimidine biosynthesis, glutamine (+ PRPP) => UMP (module M00051, partly present)]
1. L-Glutamine => Carbamoyl phosphate. 2 ATP + L-Glutamine + HCO3- + H2O <=> 2 ADP + Orthophosphate + L-Glutamate + Carbamoyl phosphate (R00575, EC 6.3.5.5). Catalysed by carbamoyl-phosphate synthase large subunit: carB (KSO_011685), carB (KSO_014225); carbamoyl-phosphate synthase small subunit: KSO_011690, KSO_014230.
2. Carbamoyl phosphate => N-Carbamoyl-L-aspartate. Carbamoyl phosphate + L-Aspartate <=> Orthophosphate + N-Carbamoyl-L-aspartate (R01397, EC 2.1.3.2). Catalysed by aspartate carbamoyltransferase catalytic subunit: pyrB (KSO_011700).
3. N-Carbamoyl-L-aspartate <=> (S)-Dihydroorotate. (S)-Dihydroorotate + H2O <=> N-Carbamoyl-L-aspartate (R01993, EC 3.5.2.3). Catalysed by dihydroorotase: KSO_011695.
4. (S)-Dihydroorotate <=> Orotate. (S)-Dihydroorotate + NAD+ <=> Orotate + H+ + NADH (R01869, EC 1.3.1.14). Catalysed by dihydroorotate dehydrogenase electron transfer subunit: KSO_011680; dihydroorotate dehydrogenase (NAD+) catalytic subunit: KSO_011675.
5. Orotate + 5-Phospho-alpha-D-ribose 1-diphosphate <=> Orotidine 5'-phosphate. Orotidine 5'-phosphate + Diphosphate <=> Orotate + 5-Phospho-alpha-D-ribose 1-diphosphate (R01870, EC 2.4.2.10). Catalysed by orotate phosphoribosyltransferase: pyrE (KSO_011665).
6. Orotidine 5'-phosphate => UMP. Orotidine 5'-phosphate <=> UMP + CO2 (R00965, EC 4.1.1.23). Catalysed by orotidine-5'-phosphate decarboxylase: KSO_011670.

[Further reactions]
* 3-Ureidopropionate => beta-Alanine. 3-Ureidopropionate + H2O <=> beta-Alanine + CO2 + Ammonia (R00905, EC 3.5.1.6). Catalysed by beta-ureidopropionase / N-carbamoyl-L-amino-acid hydrolase: KSO_016950.
* (R)-3-Ureidoisobutyrate => (R)-3-Amino-2-methylpropanoate. (R)-3-Ureidoisobutyrate + H2O <=> (R)-3-Amino-2-methylpropanoate + CO2 + Ammonia (R04666, EC 3.5.1.6). Catalysed by beta-ureidopropionase / N-carbamoyl-L-amino-acid hydrolase: KSO_016950.
* Uracil => UMP. UMP + Diphosphate <=> Uracil + 5-Phospho-alpha-D-ribose 1-diphosphate (R00966, EC 2.4.2.9). Catalysed by uracil phosphoribosyltransferase: upp (KSO_002000); pyrimidine operon attenuation protein / uracil phosphoribosyltransferase: KSO_011710.
* UMP => Uridine. UMP + H2O <=> Uridine + Orthophosphate (R00963, EC 3.1.3.5). Catalysed by 5'-nucleotidase: KSO_015150, KSO_004405; 2',3'-cyclic-nucleotide 2'-phosphodiesterase / 3'-nucleotidase / 5'-nucleotidase: KSO_015790.
* Uridine => UMP. ATP + Uridine <=> ADP + UMP (R00964, EC 2.7.1.48). Catalysed by uridine kinase: KSO_006860.
* Uridine => UMP. UTP + Uridine <=> UDP + UMP (R00967). Catalysed by uridine kinase: KSO_006860.
* Uridine => UMP. GTP + Uridine <=> GDP + UMP (R00968, EC 2.7.1.48). Catalysed by uridine kinase: KSO_006860.
* Uridine => UMP. ITP + Uridine <=> IDP + UMP (R00970). Catalysed by uridine kinase: KSO_006860.
* Uridine <=> Uracil. Uridine + Orthophosphate <=> Uracil + alpha-D-Ribose 1-phosphate (R01876, EC 2.4.2.2). Catalysed by pyrimidine-nucleoside phosphorylase: KSO_000825.
* Uridine => UMP. dGTP + Uridine <=> dGDP + UMP (R01880). Catalysed by uridine kinase: KSO_006860.
* Uridine => UMP. dTTP + Uridine <=> dTDP + UMP (R02097). Catalysed by uridine kinase: KSO_006860.
* Uridine => UMP. dCTP + Uridine <=> dCDP + UMP (R02327). Catalysed by uridine kinase: KSO_006860.
* Uridine => UMP. dUTP + Uridine <=> dUDP + UMP (R02332). Catalysed by uridine kinase: KSO_006860.
* dUMP => dUDP. ATP + dUMP <=> ADP + dUDP (R02098, EC 2.7.4.9). Catalysed by dTMP kinase: tmk.
* dUMP => Deoxyuridine. dUMP + H2O <=> Deoxyuridine + Orthophosphate (R02102, EC 3.1.3.5). Catalysed by 5'-nucleotidase: KSO_015150, KSO_004405; 2',3'-cyclic-nucleotide 2'-phosphodiesterase / 3'-nucleotidase / 5'-nucleotidase: KSO_015790.
* Deoxyuridine => dUMP. ATP + Deoxyuridine <=> ADP + dUMP (R02099, EC 2.7.1.21). Catalysed by thymidine kinase: KSO_001920.
* Deoxyuridine <=> Uracil. Deoxyuridine + Orthophosphate <=> Uracil + 2-Deoxy-D-ribose 1-phosphate (R02484, EC 2.4.2.2). Catalysed by pyrimidine-nucleoside phosphorylase: KSO_000825.
* dTMP => Thymidine. dTMP + H2O <=> Thymidine + Orthophosphate (R01569, EC 3.1.3.5). Catalysed by 5'-nucleotidase: KSO_015150, KSO_004405; 2',3'-cyclic-nucleotide 2'-phosphodiesterase / 3'-nucleotidase / 5'-nucleotidase: KSO_015790.
* Thymidine => dTMP. ATP + Thymidine <=> ADP + dTMP (R01567, EC 2.7.1.21). Catalysed by thymidine kinase: KSO_001920.
* Thymidine <=> Thymine + 2-Deoxy-D-ribose 1-phosphate. Thymidine + Orthophosphate <=> Thymine + 2-Deoxy-D-ribose 1-phosphate (R01570, EC 2.4.2.2). Catalysed by pyrimidine-nucleoside phosphorylase: KSO_000825.
* dTTP => dTMP. dTTP + H2O <=> dTMP + Diphosphate (R11323, EC 3.6.1.-). Catalysed by nucleoside triphosphate pyrophosphatase: KSO_006505.
* UTP => UMP. UTP + H2O <=> UMP + Diphosphate (R00662, EC 3.6.1.-). Catalysed by nucleoside triphosphate pyrophosphatase: KSO_006505.
* CTP => CMP. CTP + H2O <=> CMP + Diphosphate (R00515, EC 3.6.1.-). Catalysed by nucleoside triphosphate pyrophosphatase: KSO_006505.
* Cytosine <=> Cytidine. Cytidine + Orthophosphate <=> Cytosine + alpha-D-Ribose 1-phosphate (R02296, EC 2.4.2.2). Catalysed by pyrimidine-nucleoside phosphorylase: KSO_000825.
* Cytidine => CMP. ATP + Cytidine <=> ADP + CMP (R00513, EC 2.7.1.48). Catalysed by uridine kinase: KSO_006860.
* CMP => Cytidine. CMP + H2O <=> Cytidine + Orthophosphate (R00511, EC 3.1.3.5). Catalysed by 5'-nucleotidase: KSO_015150, KSO_004405; 2',3'-cyclic-nucleotide 2'-phosphodiesterase / 3'-nucleotidase / 5'-nucleotidase: KSO_015790.
* Cytidine => CMP. UTP + Cytidine <=> UDP + CMP (R00516). Catalysed by uridine kinase: KSO_006860.
* CMP <=> CDP. ATP + CMP <=> ADP + CDP (R00512, EC 2.7.4.25). Catalysed by CMP/dCMP kinase: cmk (KSO_008890).
* dCMP => dUMP. dCMP + H2O <=> dUMP + Ammonia (R01663, EC 3.5.4.12). Catalysed by dCMP deaminase: KSO_007445.
* dCMP => Deoxycytidine. dCMP + H2O <=> Deoxycytidine + Orthophosphate (R01664, EC 3.1.3.5). Catalysed by 5'-nucleotidase: KSO_015150, KSO_004405; 2',3'-cyclic-nucleotide 2'-phosphodiesterase / 3'-nucleotidase / 5'-nucleotidase: KSO_015790.
* Deoxycytidine => dCMP. ATP + Deoxycytidine <=> ADP + dCMP (R01666, EC 2.7.1.74). Catalysed by deoxyadenosine/deoxycytidine kinase: KSO_019335.
* dCMP <=> dCDP. ATP + dCMP <=> ADP + dCDP (R01665, EC 2.7.4.25). Catalysed by CMP/dCMP kinase: cmk.
* 2'-Deoxy-5-hydroxymethylcytidine-5'-diphosphate => 2'-Deoxy-5-hydroxymethylcytidine-5'-triphosphate. 2'-Deoxy-5-hydroxymethylcytidine-5'-diphosphate + ATP <=> 2'-Deoxy-5-hydroxymethylcytidine-5'-triphosphate + ADP (R00139, EC 2.7.4.6). Catalysed by nucleoside-diphosphate kinase: ndk.
* Deoxycytidine => Deoxyuridine. Deoxycytidine + H2O <=> Deoxyuridine + Ammonia (R02485, EC 3.5.4.5). Catalysed by cytidine deaminase: KSO_007585.
* Cytidine => CMP. GTP + Cytidine <=> GDP + CMP (R00517, EC 2.7.1.48). Catalysed by uridine kinase: KSO_006860.
* Cytidine => CMP. dATP + Cytidine <=> dADP + CMP (R01548). Catalysed by uridine kinase: KSO_006860.
* Cytidine => Uridine. Cytidine + H2O <=> Uridine + Ammonia (R01878, EC 3.5.4.5). Catalysed by cytidine deaminase: KSO_007585.
* Cytidine => CMP. dGTP + Cytidine <=> dGDP + CMP (R02091). Catalysed by uridine kinase: KSO_006860.
* Cytidine => CMP. dCTP + Cytidine <=> dCDP + CMP (R02371). Catalysed by uridine kinase: KSO_006860.
* Cytidine => CMP. dUTP + Cytidine <=> dUDP + CMP (R02372). Catalysed by uridine kinase: KSO_006860.
* 2',3'-Cyclic UMP => 3'-UMP. 2',3'-Cyclic UMP + H2O <=> 3'-UMP (R03538, EC 3.1.4.16). Catalysed by 2',3'-cyclic-nucleotide 2'-phosphodiesterase / 3'-nucleotidase / 5'-nucleotidase: KSO_015790; 2',3'-cyclic-nucleotide 2'-phosphodiesterase: KSO_010945.
* 3'-UMP => Uridine. 3'-UMP + H2O <=> Uridine + Orthophosphate (R01877, EC 3.1.3.6). Catalysed by 2',3'-cyclic-nucleotide 2'-phosphodiesterase / 3'-nucleotidase / 5'-nucleotidase: KSO_015790.
* 2',3'-Cyclic CMP => 3'-CMP. 2',3'-Cyclic CMP + H2O <=> 3'-CMP (R03929, EC 3.1.4.16). Catalysed by 2',3'-cyclic-nucleotide 2'-phosphodiesterase / 3'-nucleotidase / 5'-nucleotidase: KSO_015790; 2',3'-cyclic-nucleotide 2'-phosphodiesterase: KSO_010945.
* 3'-CMP => Cytidine. 3'-CMP + H2O <=> Cytidine + Orthophosphate (R02370, EC 3.1.3.6). Catalysed by 2',3'-cyclic-nucleotide 2'-phosphodiesterase / 3'-nucleotidase / 5'-nucleotidase: KSO_015790.

[Modules complete in this genome]
* Pyrimidine ribonucleotide biosynthesis, UMP => UDP/UTP,CDP/CTP (M00052)
* Deoxyribonucleotide biosynthesis, ADP/GDP/CDP/UDP => dATP/dGTP/dCTP/dUTP (M00053)
* Pyrimidine deoxyribonucleotide biosynthesis, UDP => dTTP (M00938)
